One subsystem of 1382923.3 (emmamglass/PATHGENN), a genome-scale metabolic model of Helicobacter pylori oki154: 4 reactions and 4 genes.
The model file names no subsystems; reactions are grouped by the subsystem or pathway that their identifiers have in BiGG, VMH, KEGG or MetaCyc, so a group may be only a fragment of its pathway.
Gene identifiers with a prefix, such as dau:Daud_2046, appear to be sequence matches in KEGG and can belong to other species.

1. 5'-deoxy-5-fluorocytidine aminohydrolase, EC 3.5.4.5
   5'-Deoxy-5-fluorocytidine + H2O + H+ <-> Doxifluridine + NH3  (cytosol)
   Genes: dau:Daud_2046

2. 6-thioinosine 5'-monophosphate:NAD+ oxidoreductase, EC 1.1.1.205
   6-Thioinosine 5'-monophosphate + H2O + NAD <-> 6-Thioxanthine 5'-monophosphate + NADH + H+  (cytosol)
   Genes: hpye:HPOKI154_04240

3. 6-Thioxanthine 5'-Monophosphate:L-Glutamine Amido-Ligase (Amp-Forming), EC 6.3.5.2
   L-Glutamine + 6-Thioxanthine 5'-monophosphate + H2O + ATP <-> 6-Thioguanosine monophosphate + PPi + AMP + L-Glutamate + 3 H+  (cytosol)
   Genes: hpye:HPOKI154_05185

4. alpha-fluoro-beta-ureidopropionic acid amidohydrolase, EC 3.5.1.6
   2-Fluoro-3-ureidopropionic acid + H2O + 2 H+ -> alpha-Fluoro-beta-alanine + CO2 + NH3  (cytosol)
   Genes: sulc:CVO_06135

Subsystem: Drug metabolism - other enzymes